Carnobacterium_maltaromaticum_S44_bc39_testmultiplegenomes (TheMEMOLab/SalmonMicrobialGenomeAtlas_SMGA): Fatty acid elongation
Organism: Carnobacterium maltaromaticum
6 reactions and 1 gene.
The model file names no subsystems; reactions are grouped by the subsystem or pathway that their identifiers have in BiGG, VMH, KEGG or MetaCyc, so a group may be only a fragment of its pathway.

reaction | equation | compartment | EC | gene rule | PMID
butanoyl CoA acetyl CoA C butanoyltransferase | Acetyl-CoA + Butanoyl-CoA <-> Coenzyme A + 3-Oxohexanoyl-CoA | cytosol | 2.3.1.16, 2.3.1.9 | Carnobacterium_maltaromaticum_S44_bc39__testmultiplegenomes.RAST.CDS.3722 or Carnobacterium_maltaromaticum_S44_bc39__testmultiplegenomes.RAST.CDS.3722 | -
Octanoyl CoA acetyl CoA C acyltransferase | Acetyl-CoA + Octanoyl-CoA (n-C8:0CoA) <-> Coenzyme A + 3-Oxodecanoyl-CoA | cytosol | 2.3.1.16 | Carnobacterium_maltaromaticum_S44_bc39__testmultiplegenomes.RAST.CDS.3722 or Carnobacterium_maltaromaticum_S44_bc39__testmultiplegenomes.RAST.CDS.3722 | -
myristoyl CoA acetylCoA C myristoyltransferase | Acetyl-CoA + Tetradecanoyl-CoA (n-C14:0CoA) <-> Coenzyme A + 3-Oxohexadecanoyl-CoA | cytosol | 2.3.1.155, 2.3.1.16 | Carnobacterium_maltaromaticum_S44_bc39__testmultiplegenomes.RAST.CDS.3722 | -
Decanoyl CoA acetyl CoA C acyltransferase | Acetyl-CoA + Decanoyl-CoA (n-C10:0CoA) <-> Coenzyme A + 3-Oxododecanoyl-CoA | cytosol | 2.3.1.16 | Carnobacterium_maltaromaticum_S44_bc39__testmultiplegenomes.RAST.CDS.3722 or Carnobacterium_maltaromaticum_S44_bc39__testmultiplegenomes.RAST.CDS.3722 | -
Hexanoyl CoA acetyl CoA C acyltransferase | Acetyl-CoA + Hexanoyl-CoA (n-C6:0CoA) <-> Coenzyme A + 3-Oxooctanoyl-CoA | cytosol | 2.3.1.16 | Carnobacterium_maltaromaticum_S44_bc39__testmultiplegenomes.RAST.CDS.3722 | -
Lauroyl CoA acetyl CoA C acyltransferase | Acetyl-CoA + Dodecanoyl-CoA (n-C12:0CoA) <-> Coenzyme A + 3-Oxotetradecanoyl-CoA | cytosol | 2.3.1.16 | Carnobacterium_maltaromaticum_S44_bc39__testmultiplegenomes.RAST.CDS.3722 or Carnobacterium_maltaromaticum_S44_bc39__testmultiplegenomes.RAST.CDS.3722 | -